Valine, leucine and isoleucine biosynthesis in Acidiphilium multivorum AIU301
Subsystem of KBase model GCF_000202835.1, a genome-scale metabolic model of Acidiphilium multivorum AIU301. It holds 9 reactions and 10 genes.
The model file names no subsystems; reactions are grouped by the subsystem or pathway that their identifiers have in BiGG, VMH, KEGG or MetaCyc, so a group may be only a fragment of its pathway.

- 2-Aceto-2-hydroxybutanoate <-> (R)-3-Hydroxy-3-methyl-2-oxopentanoate in the cytosol. (S)-2-Aceto-2-hydroxybutanoate:NADP+ oxidoreductase (isomerizing) (EC 1.1.1.86, 5.4.99.3), encoded by ACMV_RS14325.
- NADP + 2,3-Dihydroxy-3-methylvalerate <-> NADPH + H+ + (R)-3-Hydroxy-3-methyl-2-oxopentanoate in the cytosol. (R)-2,3-Dihydroxy-3-methylpentanoate:NADP+ oxidoreductase (isomerizing) (EC 1.1.1.86), encoded by ACMV_RS14325.
- Pyruvate + L-Valine <-> L-Alanine + 3-Methyl-2-oxobutanoate in the cytosol. L-Valine:pyruvate aminotransferase (EC 2.6.1.66), encoded by ACMV_RS08335.
- H2O + Acetyl-CoA + 3-Methyl-2-oxobutanoate -> CoA + H+ + 2-Isopropylmalate in the cytosol. acetyl-CoA:3-methyl-2-oxobutanoate C-acetyltransferase (thioester-hydrolysing, carboxymethyl-forming) (EC 2.3.3.13, 4.1.3.12), encoded by ACMV_RS02995.
- 2-Isopropylmalate <-> H2O + 2-Isopropylmaleate in the cytosol. 2-Isopropylmalate hydro-lyase (EC 4.2.1.33), encoded by ACMV_RS11935 or ACMV_RS11940 or (ACMV_RS11940 and ACMV_RS11935).
- 3-Isopropylmalate <-> H2O + 2-Isopropylmaleate in the cytosol. 3-Isopropylmalate hydro-lyase (EC 4.2.1.33), encoded by ACMV_RS11935 or ACMV_RS11940 or (ACMV_RS11940 and ACMV_RS11935).
- NAD + 3-Isopropylmalate <-> NADH + H+ + 2-isopropyl-3-oxosuccinate in the cytosol. 3-Isopropylmalate:NAD+ oxidoreductase (EC 1.1.1.85), encoded by ACMV_RS06495 and ACMV_RS11930.
- 2,3-Dihydroxy-3-methylvalerate -> H2O + 3MOP in the cytosol. (R)-2,3-Dihydroxy-3-methylpentanoate hydro-lyase (EC 4.2.1.9), encoded by ACMV_RS13855 and ACMV_RS12240 and ACMV_RS04175.
- NADP + 2,3-Dihydroxy-isovalerate <-> NADPH + H+ + 2-Oxo-3-hydroxyisovalerate in the cytosol. (R)-2,3-Dihydroxy-3-methylbutanoate:NADP+ oxidoreductase (isomerizing) (EC 1.1.1.86), encoded by ACMV_RS14325.

Genes: ACMV_RS02995, ACMV_RS14325, ACMV_RS08335, ACMV_RS11935, ACMV_RS11940, ACMV_RS06495, ACMV_RS11930, ACMV_RS13855, ACMV_RS12240, ACMV_RS04175